One subsystem of KBase model GCF_001263395.1, a genome-scale metabolic model of Bifidobacterium actinocoloniiforme DSM 22766: 6 reactions and 3 genes.
The model file names no subsystems; reactions are grouped by the subsystem or pathway that their identifiers have in BiGG, VMH, KEGG or MetaCyc, so a group may be only a fragment of its pathway.

1. (R)-Glycerate:NAD+ oxidoreductase, EC 1.1.1.60
   NAD + Glycerate <-> NADH + H+ + Tartronate semialdehyde  (cytosol)
   Genes: AB656_RS00405

2. (R)-Glycerate:NADP+ oxidoreductase, EC 1.1.1.60
   NADP + Glycerate <-> NADPH + H+ + Tartronate semialdehyde  (cytosol)
   Genes: AB656_RS00405

3. glyoxylate carboxy-lyase (dimerizing; tartronate-semialdehyde-forming), EC 4.1.1.47
   CO2 + Tartronate semialdehyde -> 2 Glyoxalate + H+  (cytosol)

4. hydrogen-peroxide:hydrogen-peroxide oxidoreductase, EC 1.11.1.21, 1.11.1.6
   2 H2O2 -> 2 H2O + O2  (cytosol)
   Genes: AB656_RS04815

5. 2-Phosphoglycolate phosphohydrolase, EC 3.1.3.18
   H2O + 2-Phosphoglycolate -> Phosphate + Glycolate  (cytosol)
   Genes: AB656_RS02040

6. glycolaldehyde:NAD+ oxidoreductase, EC 1.2.1.21
   H2O + NAD + Glycolaldehyde -> NADH + 2 H+ + Glycolate  (cytosol)

Genes: AB656_RS00405, AB656_RS04815, AB656_RS02040

Subsystem: Glyoxylate and dicarboxylate metabolism